D-Glutamine and D-glutamate metabolism in Shewanella oneidensis MR-1
Subsystem of Luo2022 - iLJ1162-genome-scale metabolic network Shewanella oneidensis MR-1 (matthew169169/aivc), a genome-scale metabolic model of Shewanella oneidensis MR-1. It holds 6 reactions and 4 genes.
The model file names no subsystems; reactions are grouped by the subsystem or pathway that their identifiers have in BiGG, VMH, KEGG or MetaCyc, so a group may be only a fragment of its pathway.

reaction | equation | compartment | EC | gene rule | PMID
UDP-N-acetylmuramate:L-alanine ligase (ADP-forming) | ATP + L-Alanine + UDP-MurNAc => ADP + Phosphate + H+ + UDP-N-acetylmuramoyl-L-alanine | cytosol | 6.3.2.8 | G_SO_4218 | -
UDP-N-acetylmuramoyl-L-alanine:D-glutamate ligase(ADP-forming) | ATP + D-Glutamate + UDP-N-acetylmuramoyl-L-alanine => ADP + Phosphate + H+ + UDP-N-acetylmuramoyl-L-alanyl-D-glutamate | cytosol | 6.3.2.9 | G_SO_4221 | -
glutamate racemase | L-Glutamate => D-Glutamate | cytosol | 5.1.1.3 | G_SO_0207 | -
glutamate_racemase_c0 (reversible) | D-Glutamate => L-Glutamate | cytosol | 5.1.1.3 | G_SO_0207 | -
D glutamate hydro lyase cyclizing 5 oxo D proline forming | D-Glutamate => H2O + 5-Oxo-D-proline | cytosol | 4.2.1.48 | G_SO_1367 | -
D_glutamate_hydro_lyase_cyclizing_5_oxo_D_proline_forming_c0 (reversible) | H2O + 5-Oxo-D-proline => D-Glutamate | cytosol | 4.2.1.48 | G_SO_1367 | -

Genes: G_SO_0207, G_SO_1367, G_SO_4221, G_SO_4218